One subsystem of iEco1339_MG1655 (laurashub/BMI206IndividualProject), a genome-scale metabolic model of Escherichia coli str. K-12 substr. MG1655: 8 reactions and 10 genes.

reaction | equation | compartment | EC | gene rule | PMID
Aminoacetone:oxygen oxidoreductase(deaminating)(flavin-containing) | Aminoacetone + H2O + O2 -> Hydrogen peroxide + Methylglyoxal + Ammonium | cytosol | - | NONE | -
aldose reductase (methylglyoxal) | H+ + Methylglyoxal + NADPH -> Acetol + NADP+ | cytosol | - | (dkgA) or (dkgB) or (yeaE) or (gpr) | -
glyoxalase III | H2O + Methylglyoxal -> H+ + D-Lactate | cytosol | - | NONE | -
D-Lactaldehyde:NAD+ 1-oxidoreductase | H+ + Methylglyoxal + NADH -> D-Lactaldehyde + NAD+ | cytosol | 1.1.1.21 | gldA | -
lacaldehyde reductase (R-propane-1,2-diol forming) | H+ + D-Lactaldehyde + NADH <-> (R)-Propane-1,2-diol + NAD+ | cytosol | 1.1.1.77 | NONE | -
lactoylglutathione lyase | Reduced glutathione + Methylglyoxal -> (R)-S-Lactoylglutathione | cytosol | 4.4.1.5 | (gloA) or (yaeR) | -
hydroxyacylglutathione hydrolase | H2O + (R)-S-Lactoylglutathione -> Reduced glutathione + H+ + D-Lactate | cytosol | 3.1.2.6 | gloB | -
methylglyoxal synthase | Dihydroxyacetone phosphate -> Methylglyoxal + Phosphate | cytosol | 4.2.3.3 | mgsA | -

Genes: NONE, dkgA, dkgB, yeaE, gpr, gloB, gldA, gloA, yaeR, mgsA

Subsystem: Methylglyoxal Metabolism